Organism: Homo sapiens
Category: Metabolic

Summary
A triglyceride (TG, triacylglycerol, TAG, or triacylglyceride) is an ester derived from glycerol and three fatty acids. Triglycerides are the main constituents of body fat in humans and other animals, as well as vegetable fat. They are also present in the blood to enable the bidirectional transference of adipose fat and blood glucose from the liver, and are a major component of human skin oils. (Wikipedia) De novo biosynthesis of triglycerides is also known as the phosphatidic acid pathway, and it is mainly associated with the liver and adipose tissue. All membrane-localized enzymes are coloured dark green in the image. First, dihydroxyacetone phosphate (or glycerone phosphate) from glycolysis is used by the cytosolic enzyme glycerol-3-phosphate dehydrogenase [NAD(+)] to synthesize sn-glycerol 3-phosphate. Second, the mitochondrial outer membrane enzyme glycerol-3-phosphate acyltransferase esterifies an acyl-group to the sn-1 position of sn-glycerol 3-phosphate to form 1-acyl-sn-glycerol 3-phosphate (lysophosphatidic acid or LPA). The next three steps are localized to the endoplasmic reticulum membrane. The enzyme 1-acyl-sn-glycerol-3-phosphate acyltransferase converts LPA into phosphatidic acid (1,2-diacyl-sn-glycerol 3-phosphate) by esterifying an acyl-group to the sn-2 position of the glycerol backbone. Next, magnesium-dependent phosphatidate phosphatase catalyzes the conversion of phosphatidic acid into diacylglycerol. Last, the enzyme diacylglycerol O-acyltransferase synthesizes triacylglycerol from diacylglycerol and a fatty acyl-CoA.

Proteins
Glycerol-3-phosphate acyltransferase 1, mitochondrial (GPAM, Q9HCL2); Glycerol-3-phosphate dehydrogenase [NAD(+)], cytoplasmic (GPD1, P21695); 1-acyl-sn-glycerol-3-phosphate acyltransferase alpha (AGPAT1, Q99943); Diacylglycerol O-acyltransferase 1 (DGAT1, O75907); Phosphatidate phosphatase LPIN1 (LPIN1, Q14693)

Metabolites
Coenzyme A; DG(22:0/i-20:0/0:0); Dihydroxyacetone phosphate; Docosanoyl-CoA; Glycerol 3-phosphate; Hydrogen Ion; Isoeicosanoyl-CoA; Isohexadecanoyl-CoA; LPA(22:0/0:0); NAD; NADH; PA(22:0/i-20:0); Phosphate; TG(22:0/i-20:0/i-16:0); Water

Reactions
1. NADH + Dihydroxyacetone phosphate + Hydrogen Ion => NAD + Glycerol 3-phosphate; enzyme: Glycerol-3-phosphate dehydrogenase [NAD(+)], cytoplasmic (GPD1)
2. Docosanoyl-CoA + Glycerol 3-phosphate => Coenzyme A + LPA(22:0/0:0); enzyme: Glycerol-3-phosphate acyltransferase 1, mitochondrial (GPAM)
3. Isoeicosanoyl-CoA + LPA(22:0/0:0) => Coenzyme A + PA(22:0/i-20:0); enzyme: 1-acyl-sn-glycerol-3-phosphate acyltransferase alpha (AGPAT1)
4. Water + PA(22:0/i-20:0) => DG(22:0/i-20:0/0:0) + Phosphate; enzyme: Phosphatidate phosphatase LPIN1 (LPIN1)
5. Isohexadecanoyl-CoA + DG(22:0/i-20:0/0:0) => TG(22:0/i-20:0/i-16:0) + Coenzyme A; enzyme: Diacylglycerol O-acyltransferase 1 (DGAT1)

Linked pathways
Glycolysis via Dihydroxyacetone phosphate

References
PMID 18238778, PMID 21873652, PMID 16214399, PMID 8944226, PMID 24549054, PMID 7772607, PMID 14702039, PMID 17974005

Pathway: De Novo Triacylglycerol Biosynthesis TG(22:0/i-20:0/i-16:0) (SMP0036732, PW037634)